One subsystem of KBase model GCF_000266905.1, a genome-scale metabolic model of Mycolicibacterium chubuense NBB4: 4 reactions and 7 genes.
The model file names no subsystems; reactions are grouped by the subsystem or pathway that their identifiers have in BiGG, VMH, KEGG or MetaCyc, so a group may be only a fragment of its pathway.

1. (R)-3-Hydroxybutanoate:NAD+ oxidoreductase, EC 1.1.1.30
   NAD + (R)-3-Hydroxybutanoate <-> NADH + H+ + Acetoacetate  (cytosol)
   Genes: MYCCH_RS14465 and MYCCH_RS22855

2. succinyl-CoA:acetoacetate CoA-transferase, EC 2.8.3.5
   Succinyl-CoA + Acetoacetate <-> Succinate + Acetoacetyl-CoA  (cytosol)
   Genes: MYCCH_RS01400 or MYCCH_RS01395

3. acetyl-CoA:acetoacetyl-CoA C-acetyltransferase (thioester-hydrolysing, carboxymethyl-forming), EC 2.3.3.10, 4.1.3.5
   H2O + Acetyl-CoA + Acetoacetyl-CoA -> CoA + H+ + HMG-CoA  (cytosol)
   Genes: MYCCH_RS17565

4. (S)-3-hydroxy-3-methylglutaryl-CoA acetoacetate-lyase (acetyl-CoA-forming), EC 4.1.3.4
   HMG-CoA <-> Acetyl-CoA + Acetoacetate  (cytosol)
   Genes: MYCCH_RS07545 and MYCCH_RS17295

Subsystem: Synthesis and degradation of ketone bodies